SRR9275369.asm1 (Gibbons-Lab/2021_microbiome_course_data): Transport, solvent extrusion
Organism: an organism or community that the file does not name
3 reactions and 2 genes.
The model file names no subsystems; reactions are grouped by the subsystem or pathway that their identifiers have in BiGG, VMH, KEGG or MetaCyc, so a group may be only a fragment of its pathway.

- ATP [cytosol] + Chloramphenicol [cytosol] + H2O [cytosol] => ADP [cytosol] + Chloramphenicol [extracellular space] + H+ [cytosol] + Phosphate [cytosol]. Chloramphenicol extrusion via ABC system, encoded by k141_48_130.
- Formaldehyde [cytosol] + H+ [periplasm] => Formaldehyde [periplasm] + H+ [cytosol]. Formaldehyde extrusion  pp, encoded by k141_39_18.
- ATP [cytosol] + H2O [cytosol] + Phenylethyl alcohol [cytosol] => ADP [cytosol] + H+ [cytosol] + Phenylethyl alcohol [extracellular space] + Phosphate [cytosol]. Phenylethanol extrusiont via ABC system, encoded by k141_48_130.